One subsystem of AGORA 1.03 Bacteroides sp. 3_2_5, a genome-scale metabolic model of Bacteroides sp. 3_2_5: 16 reactions and 26 genes.

1. Amylomaltase (maltotriose), EC 2.4.1.25
   Maltose + maltotriose => D-glucose + Maltotetraose  (cytosol)
   Genes: 457392.3.peg.3159

2. beta-glucosidase (methyl-alpha-D-glucoside)
   Water + alpha-Methyl-D-glucoside <=> D-glucose + methanol  (cytosol)
   Genes: 457392.3.peg.1771 or 457392.3.peg.1776 or 457392.3.peg.252 or 457392.3.peg.3151 or 457392.3.peg.346 or 457392.3.peg.355 or 457392.3.peg.847

3. beta-glucosidase
   Water + beta-Methylglucoside <=> D-glucose + methanol  (cytosol)
   Genes: 457392.3.peg.1771 or 457392.3.peg.1776 or 457392.3.peg.252 or 457392.3.peg.3151 or 457392.3.peg.346 or 457392.3.peg.355 or 457392.3.peg.847

4. Maltose phosphorylase
   Maltose + hydrogenphosphate <=> beta D-Glucose 1-phosphate + D-glucose  (cytosol)
   Genes: 457392.3.peg.2036

5. alpha,alpha-Trehalose:orthophosphate beta-D-glucosyltransferase
   hydrogenphosphate + Trehalose <=> beta D-Glucose 1-phosphate + D-glucose  (cytosol)
   Genes: 457392.3.peg.2036

6. Amylomaltase (maltotetraose), EC 2.4.1.25
   Maltose + Maltotetraose => D-glucose + maltopentaose  (cytosol)
   Genes: 457392.3.peg.3159

7. Amylomaltase (maltopentaose), EC 2.4.1.25
   Maltose + maltopentaose => D-glucose + Maltohexaose  (cytosol)
   Genes: 457392.3.peg.3159

8. Amylomaltase (maltohexaose), EC 2.4.1.25
   Maltose + Maltohexaose => D-glucose + maltoheptaose  (cytosol)
   Genes: 457392.3.peg.3159

9. 1,4-beta-D-Glucan glucohydrolase, EC 3.2.1.21, 3.2.1.74
   cellobiose + Water => 2 D-glucose  (cytosol)
   Genes: 457392.3.peg.1771 or 457392.3.peg.1776 or 457392.3.peg.252 or 457392.3.peg.3151 or 457392.3.peg.346 or 457392.3.peg.355 or 457392.3.peg.847

10. 1,4-beta-D-Glucan glucohydrolase, reversible
   cellobiose + Water <=> 2 beta D-glucose  (cytosol)
   Genes: 457392.3.peg.1771 or 457392.3.peg.1776 or 457392.3.peg.252 or 457392.3.peg.3151 or 457392.3.peg.3434 or 457392.3.peg.346 or 457392.3.peg.355 or (457392.3.peg.771 and 457392.3.peg.772) or 457392.3.peg.847

11. beta-fructofuranosidase, EC 3.2.1.26
   Water + Sucrose 6-phosphate => D-Fructose + D-Glucose 6-phosphate  (cytosol)
   Genes: 457392.3.peg.1165 or 457392.3.peg.2066

12. Glycogen phosphorylase
   Glycogen + proton + hydrogenphosphate <=> D-Glucose 1-phosphate + glycogen(n-1)  (cytosol)
   Genes: 457392.3.peg.3889

13. Glucose-1-phosphate cytidylyltransferase (EC 2.7.7.33)
   CTP + D-Glucose 1-phosphate + proton <=> CDPglucose + Diphosphate  (cytosol)
   Genes: 457392.3.peg.2950

14. Alpha-Glucosidase, EC 3.2.1.20
   Water + Maltose => 2 D-glucose  (cytosol)
   Genes: 457392.3.peg.1239 or 457392.3.peg.1309 or 457392.3.peg.1412 or 457392.3.peg.2772 or 457392.3.peg.4055 or 457392.3.peg.619

15. maltose O-acetyltransferase, EC 2.3.1.79
   Acetyl-CoA + Maltose <=> Acetyl-maltose + Coenzyme A  (cytosol)
   Genes: 457392.3.peg.2766 or 457392.3.peg.3770 or 457392.3.peg.4087

16. Alpha, Alpha-Trehalase, EC 3.2.1.28
   Water + Trehalose => 2 D-glucose  (cytosol)
   Genes: 457392.3.peg.3625

Genes: 457392.3.peg.3159, 457392.3.peg.1771, 457392.3.peg.1776, 457392.3.peg.252, 457392.3.peg.3151, 457392.3.peg.346, 457392.3.peg.355, 457392.3.peg.847, 457392.3.peg.3434, 457392.3.peg.771, 457392.3.peg.772, 457392.3.peg.1165, 457392.3.peg.2066, 457392.3.peg.2950, 457392.3.peg.3889, 457392.3.peg.1239, 457392.3.peg.1309, 457392.3.peg.1412, 457392.3.peg.2772, 457392.3.peg.4055, 457392.3.peg.619, 457392.3.peg.2766, 457392.3.peg.3770, 457392.3.peg.4087, 457392.3.peg.2036, 457392.3.peg.3625

Subsystem: Starch and sucrose metabolism